One subsystem of B_wexlerae (DriesClose/Validation-PaRMMoSaHN), a genome-scale metabolic model of an organism or community that the file does not name: 3 reactions and 1 gene.

reaction | equation | compartment | EC | gene rule | PMID
(+)-borneol:NAD+ oxidoreductase | NAD + d-Borneol <-> H+ + NADH + D-Camphor | cytosol | 1.1.1.198 | KMAKEL_20910 | -
(-)-borneol:NAD+ oxidoreductase | NAD + (-)-Borneol <-> H+ + NADH + D-Camphor | cytosol | 1.1.1.227 | KMAKEL_20910 | -
(-)-borneol:NAD+ oxidoreductase | NAD + Borneol <-> H+ + NADH + (-)-Camphor | cytosol | 1.1.1.227 | KMAKEL_20910 | -

Subsystem: (-)-camphor biosynthesis